# Folate transport and metabolism - Pseudomonas monteilii SB3101
KEGG pathway pmot04981
Organism: Pseudomonas monteilii SB3101 (Prokaryotes > Bacteria > other Gammaproteobacteria > Pseudomonas)
Projected from a reference pathway through KEGG orthologs, so not all of it need apply to this organism.
Class: Organismal Systems > Digestive system

Genes
* X970_24615: 5-formyltetrahydrofolate cyclo-ligase [K01934; EC 6.3.3.2]
* X970_24225: diacylglycerol kinase [K00287; EC 1.5.1.3]
* glyA (X970_01740): serine hydroxymethyltransferase [K00600; EC 2.1.2.1]
* glyA (X970_27425): serine hydroxymethyltransferase [K00600; EC 2.1.2.1]
* thyA (X970_24275): thymidylate synthase [K00560; EC 2.1.1.45]
* metH (X970_07740): B12-dependent methionine synthase [K00548; EC 2.1.1.13]
